Pentose phosphate pathway in Gluconobacter oxydans 621H
Subsystem of Gluconobacter oxydans 621H SEED model (ModelSEED/ProjectNotebooks), a genome-scale metabolic model of Gluconobacter oxydans 621H. It holds 5 reactions and 4 genes.

1. Sedoheptulose-7-phosphate:D-glyceraldehyde-3-phosphate, EC 2.2.1.2
   Glyceraldehyde3-phosphate + Sedoheptulose7-phosphate <=> D-fructose-6-phosphate + D-Erythrose4-phosphate  (cytosol)
   Genes: peg.1645

2. D-Fructose 6-phosphate:D-glyceraldehyde-3-phosphate glycolaldehyde, EC 2.2.1.1
   D-fructose-6-phosphate + Glyceraldehyde3-phosphate <=> D-Xylulose5-phosphate + D-Erythrose4-phosphate  (cytosol)
   Genes: peg.1644

3. D-Ribulose-5-phosphate 3-epimerase, EC 5.1.3.1
   D-Ribulose5-phosphate <=> D-Xylulose5-phosphate  (cytosol)
   Genes: peg.1305

4. Sedoheptulose-7-phosphate:D-glyceraldehyde-3-phosphate, EC 2.2.1.1
   Glyceraldehyde3-phosphate + Sedoheptulose7-phosphate <=> ribose-5-phosphate + D-Xylulose5-phosphate  (cytosol)
   Genes: peg.1644

5. beta-D-Glucose-6-phosphate:NADP+ 1-oxoreductase, EC 1.1.1.49
   NADP + beta-D-Glucose 6-phosphate <=> NADPH + H+ + 6-phospho-D-glucono-1-5-lactone  (cytosol)
   Genes: peg.139

Genes: peg.1644, peg.1645, peg.1305, peg.139